One subsystem of GCA_000024265.1 (dienerlab/2026_strain_course), a genome-scale metabolic model of an organism or community that the file does not name: 4 reactions and 3 genes.

- 3-Hydroxypropanoyl-CoA <-> H2O + Acrylyl-CoA in the cytosol. 3-Hydroxypropionyl-CoA hydro-lyase (EC 4.2.1.116), no gene assigned.
- Acetyl-CoA + carboxybiotin -> Malonyl-CoA + BIOT in the cytosol. Acetyl-CoA carbon-dioxide ligase (EC 2.1.3.15), encoded by CP001726_1_1980.
- ATP + H2CO3 + Holo-[carboxylase] -> Phosphate + H+ + ADP + Carboxybiotin-carboxyl-carrier protein in the cytosol. biotin-carboxyl-carrier-protein:carbon-dioxide ligase (ADP-forming) (EC 6.3.4.14), encoded by CP001726_1_179 or CP001726_1_2537.
- Acetyl-CoA + Carboxybiotin-carboxyl-carrier protein -> Malonyl-CoA + Holo-[carboxylase] in the cytosol. Acetyl-CoA:carbon-dioxide ligase (ADP-forming) (EC 2.1.3.15), encoded by CP001726_1_1980.

Subsystem: 3-hydroxypropanoate cycle